One subsystem of Path2Models BMID000000141211, a genome-scale metabolic model of Staphylococcus lugdunensis (strain HKU09-01): 26 reactions and 51 genes.
The model assigns no subsystems; reactions are grouped by the KEGG pathway of their KEGG reaction, so a group may be only a fragment of its pathway. Arrows are two-way because the pipeline did not curate directions.

- (6S)-5,6,7,8-tetrahydrofolate + N-formylmethionyl-tRNA(fMet) <-> 10-formyltetrahydrofolate(2-) + Met-tRNA(Met) in the intracellular. 10-Formyltetrahydrofolate:L-methionyl-tRNA N-formyltransferase (EC 2.1.2.9), encoded by SLGD_01690.
- H(+) + diphosphate(3-) + AMP + Met-tRNA(Met) <-> ATP + L-methionine zwitterion + tRNA(Met) in the intracellular. L-Methionine:tRNAMet ligase (AMP-forming) (EC 6.1.1.10), encoded by SLGD_02418 or MetaCyc_GHG4_2415_MONOMER.
- H(+) + ATP + L-cysteine zwitterion + tRNA(Cys) <-> diphosphate(3-) + AMP + L-cysteinyl-tRNA(Cys) in the intracellular. L-Cysteine:tRNA(Cys) ligase (AMP-forming) (EC 6.1.1.16), encoded by SLGD_02359 or MetaCyc_GHG4_1060_MONOMER or MetaCyc_GHG4_2357_MONOMER or MetaCyc_GHG4_2358_MONOMER.
- H(+) + diphosphate(3-) + AMP + L-isoleucyl-tRNA(Ile) <-> L-isoleucine zwitterion + ATP + tRNA(Ile) in the intracellular. L-Isoleucine:tRNA(Ile) ligase (AMP-forming) (EC 6.1.1.5), encoded by SLGD_01710 or MetaCyc_GHG4_1707_MONOMER.
- H(+) + diphosphate(3-) + AMP + Asn-tRNA(Asn) <-> L-asparagine zwitterion + ATP + tRNA(Asn) in the intracellular. L-Asparagine:tRNA(Asn) ligase (AMP-forming) (EC 6.1.1.22), encoded by SLGD_01451 or MetaCyc_GHG4_1448_MONOMER.
- ATP + L-aspartate(1-) + tRNA(Asn) <-> diphosphate(3-) + AMP + L-aspartyl-tRNA(Asn) in the intracellular. L-Aspartate:tRNAAsp ligase (AMP-forming) (EC 6.1.1.-, 6.1.1.23), encoded by MetaCyc_GHG4_1448_MONOMER.
- ATP + L-aspartate(1-) + tRNA(Asp) <-> diphosphate(3-) + AMP + L-aspartyl-tRNA(Asn) in the intracellular. L-Aspartate:tRNA(Asp) ligase (AMP-forming) (EC 6.1.1.12, 6.1.1.23), encoded by SLGD_01291 or MetaCyc_GHG4_1288_MONOMER.
- H2O + ATP + L-glutamine zwitterion + L-aspartyl-tRNA(Asn) <-> 2 H(+) + ADP + L-glutamate + Asn-tRNA(Asn) + phosphate in the intracellular. Asp-tRNA(Asn):L-glutamine amido-ligase (ADP-forming) (EC 6.3.5.6), encoded by SLGD_01026 or SLGD_01027 or SLGD_01028 or MetaCyc_GHG4_1024_MONOMER or MetaCyc_GHG4_1025_MONOMER or MetaCyc_GHG4_1026_MONOMER.
- H2O + ATP + L-glutamine zwitterion + L-glutamyl-tRNA(Glu) <-> 2 H(+) + ADP + L-glutamate + Gln-tRNA(Gln) + phosphate in the intracellular. Glu-tRNA(Gln):L-glutamine amido-ligase(ADP-forming) (EC 6.3.5.7), encoded by SLGD_01026 or SLGD_01027 or SLGD_01028.
- H(+) + diphosphate(3-) + AMP + Gln-tRNA(Gln) <-> ATP + L-glutamine zwitterion + tRNA(Gln) in the intracellular. L-Glutamine:tRNA(Gln) ligase (AMP-forming) (EC 6.1.1.18), no gene assigned.
- H(+) + ATP + tRNA(Gln) + L-glutamate <-> diphosphate(3-) + AMP + L-glutamyl-tRNA(Glu) in the intracellular. L-Glutamate:tRNA(Gln) ligase (AMP-forming) (EC 6.1.1.24), encoded by SLGD_02361.
- ATP + L-glutamate + tRNA(Glu) <-> diphosphate(3-) + AMP + L-glutamyl-tRNA(Glu) in the intracellular. L-glutamate:tRNA(Glu) ligase (AMP-forming) (EC 6.1.1.17, 6.1.1.24), encoded by SLGD_02361 or MetaCyc_GHG4_2360_MONOMER.
- H(+) + diphosphate(3-) + AMP + L-histidyl-tRNA(His) <-> L-histidine zwitterion + ATP + tRNA(His) in the intracellular. L-Histidine:tRNA(His) ligase (AMP-forming) (EC 6.1.1.21), encoded by SLGD_01290 or MetaCyc_GHG4_1287_MONOMER.
- H(+) + diphosphate(3-) + AMP + L-phenylalanyl-tRNA(Phe) <-> ATP + tRNA(Phe) + L-phenylalanine in the intracellular. L-Phenylalanine:tRNA(Ala) ligase (AMP-forming) (EC 6.1.1.20), encoded by SLGD_01743 or SLGD_01744 or MetaCyc_GHG4_1740_MONOMER or MetaCyc_GHG4_1741_MONOMER.
- 2 H(+) + diphosphate(3-) + AMP + Arg-tRNA(Arg) <-> ATP + L-argininium(1+) + tRNA(Arg) in the intracellular. L-Arginine:tRNA(Arg) ligase (AMP-forming) (EC 6.1.1.19), encoded by SLGD_02220 or MetaCyc_GHG4_2219_MONOMER.
- H(+) + diphosphate(3-) + AMP + glycyl-tRNA(Gly) <-> glycine + ATP + tRNA(Gly) in the intracellular. glycine:tRNA(Gly) ligase (AMP-forming) (EC 6.1.1.14), encoded by SLGD_01350 or MetaCyc_GHG4_1347_MONOMER.
- H(+) + diphosphate(3-) + AMP + L-seryl-tRNA(Ser) <-> ATP + L-serine + tRNA(Ser) in the intracellular. L-Serine:tRNA(Ser) ligase (AMP-forming) (EC 6.1.1.11), encoded by SLGD_02554 or MetaCyc_GHG4_2550_MONOMER.
- H(+) + ATP + L-serine + tRNA(Sec) <-> diphosphate(3-) + AMP + L-seryl-tRNA(Sec) in the intracellular. L-serine:tRNASec ligase (AMP-forming) (EC 6.1.1.11), encoded by SLGD_02554 or MetaCyc_GHG4_2550_MONOMER.
- H(+) + diphosphate(3-) + AMP + L-valyl-tRNA(Val) <-> L-valine zwitterion + ATP + tRNA(Val) in the intracellular. L-Valine:tRNAVal ligase (AMP-forming) (EC 6.1.1.9), encoded by SLGD_01265 or MetaCyc_GHG4_1262_MONOMER.
- H(+) + diphosphate(3-) + AMP + Ala-tRNA(Ala) <-> ATP + L-alanine zwitterion + tRNA(Ala) in the intracellular. L-Alanine:tRNA(Ala) ligase (AMP-forming) (EC 6.1.1.7), encoded by SLGD_01301 or MetaCyc_GHG4_1298_MONOMER.
- H(+) + ATP + L-lysinium(1+) + MNXM95609 <-> diphosphate(3-) + AMP + L-lysyl-tRNA(Lys) in the intracellular. L-Lysine:tRNALys ligase (AMP-forming) (EC 6.1.1.6), encoded by SLGD_02390 or MetaCyc_GHG4_2387_MONOMER.
- H(+) + diphosphate(3-) + AMP + Leu-tRNA(Leu) <-> L-leucine zwitterion + ATP + tRNA(Leu) in the intracellular. L-Leucine:tRNA(Leu) ligase (AMP-forming) (EC 6.1.1.4), encoded by SLGD_01172 or MetaCyc_GHG4_1169_MONOMER.
- H(+) + diphosphate(3-) + AMP + L-threonyl-tRNA(Thr) <-> L-threonine zwitterion + ATP + tRNA(Thr) in the intracellular. L-Threonine:tRNA(Thr) ligase (AMP-forming) (EC 6.1.1.3), encoded by SLGD_00139 or SLGD_01247 or MetaCyc_GHG4_139_MONOMER or MetaCyc_GHG4_1244_MONOMER.
- H(+) + diphosphate(3-) + AMP + L-tryptophyl-tRNA(Trp) <-> ATP + tRNA(Trp) + L-tryptophan zwitterion in the intracellular. L-Tryptophan -tRNA(Trp) ligase (AMP-forming) (EC 6.1.1.2), encoded by SLGD_01872 or MetaCyc_GHG4_1869_MONOMER.
- H(+) + diphosphate(3-) + AMP + L-tyrosyl-tRNA(Tyr) <-> ATP + L-tyrosine zwitterion + tRNA(Tyr) in the intracellular. L-Tyrosine:tRNA(Tyr) ligase (AMP-forming) (EC 6.1.1.1), encoded by SLGD_01202 or MetaCyc_GHG4_1199_MONOMER.
- H(+) + diphosphate(3-) + AMP + L-prolyl-tRNA(Pro) <-> L-proline + ATP + tRNA(Pro) in the intracellular. L-proline:tRNA(Pro) ligase (AMP-forming) (EC 6.1.1.15), encoded by SLGD_01631 or MetaCyc_GHG4_1628_MONOMER.

Genes: SLGD_01690, SLGD_01710, MetaCyc_GHG4_1707_MONOMER, SLGD_01451, MetaCyc_GHG4_1448_MONOMER, SLGD_01290, MetaCyc_GHG4_1287_MONOMER, SLGD_01743, SLGD_01744, MetaCyc_GHG4_1740_MONOMER, MetaCyc_GHG4_1741_MONOMER, SLGD_02220, MetaCyc_GHG4_2219_MONOMER, SLGD_02359, MetaCyc_GHG4_1060_MONOMER, MetaCyc_GHG4_2357_MONOMER, MetaCyc_GHG4_2358_MONOMER, SLGD_01350, MetaCyc_GHG4_1347_MONOMER, SLGD_01291, MetaCyc_GHG4_1288_MONOMER, SLGD_02554, MetaCyc_GHG4_2550_MONOMER, SLGD_02418, MetaCyc_GHG4_2415_MONOMER, SLGD_01265, MetaCyc_GHG4_1262_MONOMER, SLGD_01301, MetaCyc_GHG4_1298_MONOMER, SLGD_02390, MetaCyc_GHG4_2387_MONOMER, SLGD_01172, MetaCyc_GHG4_1169_MONOMER, SLGD_00139, SLGD_01247, MetaCyc_GHG4_139_MONOMER, MetaCyc_GHG4_1244_MONOMER, SLGD_01872, MetaCyc_GHG4_1869_MONOMER, SLGD_01202, MetaCyc_GHG4_1199_MONOMER, SLGD_01631, MetaCyc_GHG4_1628_MONOMER, SLGD_01026, SLGD_01027, SLGD_01028, SLGD_02361, MetaCyc_GHG4_1024_MONOMER, MetaCyc_GHG4_1025_MONOMER, MetaCyc_GHG4_1026_MONOMER, MetaCyc_GHG4_2360_MONOMER

Subsystem: Aminoacyl-tRNA biosynthesis